Model Exported from COBRA Toolbox (emilpaulitz/PCM): MetaCyc:Inorganic Nitrogen Assimilation
Organism: Arabidopsis thaliana
3 reactions and 7 genes.

1. L-glutamate:ferredoxin oxidoreductase (transaminating), EC 1.4.7.1
   alpha-Ketoglutarate, 2-Oxoglutarate + Glutamine + 2 H+, proton + 2 Reduced ferredoxin -> 2 Glutamate + 2 Oxidized ferredoxin  (chloroplast)
   Genes: lcl_JACBKZ010000001.1_prot_KAF5960068.1_1152 or lcl_JACBKZ010000006.1_prot_KAF5947539.1_383

2. Gln synthetase, EC 6.3.1.2
   Adenosine 5-triphosphate + Ammonia + Glutamate -> Adenosine 5-diphosphate + Orthophosphate + Glutamine + H+, proton  (chloroplast)
   Genes: HYC85_012872 or lcl_JACBKZ010000001.1_prot_KAF5960393.1_1477 or lcl_JACBKZ010000002.1_prot_KAF5957978.1_1770 or lcl_JACBKZ010000005.1_prot_KAF5950879.1_1643 or lcl_JACBKZ010000014.1_prot_KAF5934261.1_2768

3. L-glutamate:NAD+ oxidoreductase (transaminating), EC 1.4.1.14
   NADH + alpha-Ketoglutarate, 2-Oxoglutarate + Glutamine + H+, proton -> NAD+ + 2 Glutamate  (chloroplast)
   Genes: lcl_JACBKZ010000001.1_prot_KAF5960068.1_1152 or lcl_JACBKZ010000006.1_prot_KAF5947539.1_383